ecModel (SysBioChalmers/EnzymeConstrained_humanModels): Carnitine shuttle (peroxisomal)
Organism: Homo sapiens
22 reactions and 7 genes.

1. HMR_3027
   L-carnitine [cytosol] + malonyl-carnitin [peroxisome] => L-carnitine [peroxisome] + malonyl-carnitin [cytosol]

2. (reversible) (HMR_3027_REV)
   L-carnitine [peroxisome] + malonyl-carnitin [cytosol] => L-carnitine [cytosol] + malonyl-carnitin [peroxisome]

3. HMR_3033
   L-carnitine [cytosol] + L-octanoylcarnitine [peroxisome] => L-carnitine [peroxisome] + L-octanoylcarnitine [cytosol]
   Genes: SLC25A20 or SLC25A29

4. (reversible) (HMR_3033_REV)
   L-carnitine [peroxisome] + L-octanoylcarnitine [cytosol] => L-carnitine [cytosol] + L-octanoylcarnitine [peroxisome]
   Genes: SLC25A20 or SLC25A29

5. HMR_3035
   L-carnitine [cytosol] + O-propanoylcarnitine [peroxisome] => L-carnitine [peroxisome] + O-propanoylcarnitine [cytosol]
   Genes: SLC25A20 or SLC25A29

6. (reversible) (HMR_3035_REV)
   L-carnitine [peroxisome] + O-propanoylcarnitine [cytosol] => L-carnitine [cytosol] + O-propanoylcarnitine [peroxisome]
   Genes: SLC25A20 or SLC25A29

7. (No1) (HMR_3029No1)
   L-carnitine [cytosol] + O-acetylcarnitine [peroxisome] + 7.215e-06 prot_P43155 [extracellular] => L-carnitine [peroxisome] + O-acetylcarnitine [cytosol]
   Genes: CRAT

8. (reversible) (arm) (arm_HMR_3028_REV)
   L-carnitine + malonyl-CoA => pmet_HMR_3028_REV  (peroxisome)
   Genes: CPT1A or CPT1C or CPT1B

9. (reversible) (No1) (HMR_3028_REVNo1)
   0.0057438 prot_P50416 [extracellular] + pmet_HMR_3028_REV [peroxisome] => CoA [peroxisome] + malonyl-carnitin [peroxisome]
   Genes: CPT1A

10. (arm) (arm_HMR_3028)
   CoA + malonyl-carnitin => pmet_HMR_3028  (peroxisome)
   Genes: CPT1A or CPT1C or CPT1B

11. (No1) (HMR_3028No1)
   0.0057438 prot_P50416 [extracellular] + pmet_HMR_3028 [peroxisome] => L-carnitine [peroxisome] + malonyl-CoA [peroxisome]
   Genes: CPT1A

12. (reversible) (No1) (HMR_3029_REVNo1)
   L-carnitine [peroxisome] + O-acetylcarnitine [cytosol] + 7.215e-06 prot_P43155 [extracellular] => L-carnitine [cytosol] + O-acetylcarnitine [peroxisome]
   Genes: CRAT

13. (No1) (HMR_3030No1)
   CoA [peroxisome] + O-acetylcarnitine [peroxisome] + 7.215e-06 prot_P43155 [extracellular] => acetyl-CoA [peroxisome] + L-carnitine [peroxisome]
   Genes: CRAT

14. (reversible) (No1) (HMR_3030_REVNo1)
   acetyl-CoA [peroxisome] + L-carnitine [peroxisome] + 7.215e-06 prot_P43155 [extracellular] => CoA [peroxisome] + O-acetylcarnitine [peroxisome]
   Genes: CRAT

15. (reversible) (No1) (HMR_3034_REVNo1)
   L-carnitine [peroxisome] + octanoyl-CoA [peroxisome] + 0.00075689 prot_Q9UKG9 [extracellular] => CoA [peroxisome] + L-octanoylcarnitine [peroxisome]
   Genes: CROT

16. (No1) (HMR_3034No1)
   CoA [peroxisome] + L-octanoylcarnitine [peroxisome] + 0.00075689 prot_Q9UKG9 [extracellular] => L-carnitine [peroxisome] + octanoyl-CoA [peroxisome]
   Genes: CROT

17. (reversible) (No1) (HMR_3037_REVNo1)
   L-carnitine [peroxisome] + propanoyl-CoA [peroxisome] + 7.215e-06 prot_P43155 [extracellular] => CoA [peroxisome] + O-propanoylcarnitine [peroxisome]
   Genes: CRAT

18. (No1) (HMR_3037No1)
   CoA [peroxisome] + O-propanoylcarnitine [peroxisome] + 7.215e-06 prot_P43155 [extracellular] => L-carnitine [peroxisome] + propanoyl-CoA [peroxisome]
   Genes: CRAT

19. (No2) (HMR_3028No2)
   0.0057438 prot_Q8TCG5 [extracellular] + pmet_HMR_3028 [peroxisome] => L-carnitine [peroxisome] + malonyl-CoA [peroxisome]
   Genes: CPT1C

20. (No3) (HMR_3028No3)
   0.0057438 prot_Q92523 [extracellular] + pmet_HMR_3028 [peroxisome] => L-carnitine [peroxisome] + malonyl-CoA [peroxisome]
   Genes: CPT1B

21. (reversible) (No2) (HMR_3028_REVNo2)
   0.0057438 prot_Q8TCG5 [extracellular] + pmet_HMR_3028_REV [peroxisome] => CoA [peroxisome] + malonyl-carnitin [peroxisome]
   Genes: CPT1C

22. (reversible) (No3) (HMR_3028_REVNo3)
   0.0057438 prot_Q92523 [extracellular] + pmet_HMR_3028_REV [peroxisome] => CoA [peroxisome] + malonyl-carnitin [peroxisome]
   Genes: CPT1B

Genes: SLC25A20, SLC25A29, CPT1A, CPT1C, CPT1B, CRAT, CROT